Carnobacterium_maltaromaticum_A35_bc79__testmultiplegenomes.RAST.fbamodel (TheMEMOLab/SalmonMicrobialGenomeAtlas_SMGA): Porphyrin and chlorophyll metabolism
Organism: Carnobacterium maltaromaticum
18 reactions and 8 genes.
The model file names no subsystems; reactions are grouped by the subsystem or pathway that their identifiers have in BiGG, VMH, KEGG or MetaCyc, so a group may be only a fragment of its pathway.

1. ATP:cob(I)yrinic acid-a,c-diamide Cobeta-adenosyltransferase, EC 2.5.1.17
   ATP + H+ + Cob(I)yrinate diamide => Triphosphate + Adenosyl cobyrinate diamide  (cytosol_0)
   Genes: Carnobacterium_maltaromaticum_A35_bc79__testmultiplegenomes.RAST.CDS.521 or Carnobacterium_maltaromaticum_A35_bc79__testmultiplegenomes.RAST.CDS.542

2. (S)-4-Amino-5-oxopentanoate 4,5-aminomutase, EC 5.4.3.8
   5-Aminolevulinate <=> L-Glutamate1-semialdehyde  (cytosol_0)
   Genes: Carnobacterium_maltaromaticum_A35_bc79__testmultiplegenomes.RAST.CDS.2368 or Carnobacterium_maltaromaticum_A35_bc79__testmultiplegenomes.RAST.CDS.2367 or Carnobacterium_maltaromaticum_A35_bc79__testmultiplegenomes.RAST.CDS.2880

3. ATP:cobinamide Cobeta-adenosyltransferase, EC 2.5.1.17
   ATP + H+ + Cobinamide => Triphosphate + Adenosyl cobinamide  (cytosol_0)
   Genes: (Carnobacterium_maltaromaticum_A35_bc79__testmultiplegenomes.RAST.CDS.521 or Carnobacterium_maltaromaticum_A35_bc79__testmultiplegenomes.RAST.CDS.542) or (Carnobacterium_maltaromaticum_A35_bc79__testmultiplegenomes.RAST.CDS.521 or Carnobacterium_maltaromaticum_A35_bc79__testmultiplegenomes.RAST.CDS.542)

4. Adenosyl cobinamide kinase, EC 2.7.1.156
   ATP + Adenosyl cobinamide => H+ + ADP + Adenosyl cobinamide phosphate  (cytosol_0)
   Genes: unknown gene

5. Adenosyl cobinamide phosphate guanyltransferase, EC 2.7.7.62
   GTP + Adenosyl cobinamide phosphate => PPi + Adenosylcobinamide-GDP + H+  (cytosol_0)
   Genes: unknown gene

6. Adenosylcobalamin 5'-phosphate synthase, EC 2.7.8.26
   Adenosylcobinamide-GDP + alpha-Ribazole => H+ + GMP + Calomide  (cytosol_0)
   Genes: unknown gene

7. Protoporphyrinogen-IX:oxygen oxidoreductase, EC 1.3.3.4
   3 O2 + 2 ProtoporphyrinogenIX => 6 H2O + 2 Protoporphyrin  (cytosol_0)
   Genes: Carnobacterium_maltaromaticum_A35_bc79__testmultiplegenomes.RAST.CDS.2723

8. protoheme ferro lyase protoporphyrin forming, EC 4.99.1.1
   Protoporphyrin + Fe2+ <=> Heme + 2 H+  (cytosol_0)
   Genes: Carnobacterium_maltaromaticum_A35_bc79__testmultiplegenomes.RAST.CDS.898 or Carnobacterium_maltaromaticum_A35_bc79__testmultiplegenomes.RAST.CDS.899

9. protoporphyrinogen oxidase, EC 1.3.3.4
   3 O2 + ProtoporphyrinogenIX <=> 3 H2O2 + Protoporphyrin  (cytosol_0)
   Genes: Carnobacterium_maltaromaticum_A35_bc79__testmultiplegenomes.RAST.CDS.2723

10. ATP:cob(I)alamin Co-beta-adenosyltransferase, EC 2.5.1.17
   ATP + Cbl => Calomide + Triphosphate  (cytosol_0)
   Genes: Carnobacterium_maltaromaticum_A35_bc79__testmultiplegenomes.RAST.CDS.521 or Carnobacterium_maltaromaticum_A35_bc79__testmultiplegenomes.RAST.CDS.542

11. 5 aminolevulinate hydro lyase adding 5 aminolevulinate and cyclizing porphobilinogen forming, EC 4.2.1.24
   2 5-Aminolevulinate => 2 H2O + Porphobilinogen + H+  (cytosol_0)
   Genes: unknown gene

12. porphobilinogen 4 2 carboxyethyl 3 carboxymethylpyrrol 2 ylmethyltransferase hydrolysing, EC 2.5.1.61, 4.3.1.8
   4 Porphobilinogen + H2O => 4 NH3 + Hydroxymethylbilane  (cytosol_0)
   Genes: unknown gene

13. Hydroxymethylbilane hydro-lyase(cyclizing), EC 4.2.1.75
   Hydroxymethylbilane => UroporphyrinogenIII + H2O  (cytosol_0)
   Genes: unknown gene

14. S-Adenosyl-L-methionine:uroporphyrin-III C-methyltransferase, EC 2.1.1.107
   UroporphyrinogenIII + 2 S-Adenosyl-L-methionine => 2 S-Adenosyl-homocysteine + H+ + Precorrin 2  (cytosol_0)
   Genes: unknown gene

15. S-Adenosyl-L-methionine:uroporphyrin-III C-methyltransferase, EC 1.3.1.76
   NAD + Precorrin 2 => NADH + Sirohydrochlorin + 2 H+  (cytosol_0)
   Genes: unknown gene

16. S-Adenosyl-L-methionine:uroporphyrin-III C-methyltransferase, EC 4.99.1.4
   Sirohydrochlorin + Fe2+ => 2 H+ + Siroheme  (cytosol_0)
   Genes: unknown gene

17. Nicotinate nucleotide dimethylbenzimidazole phospho D ribosyltransferase, EC 2.4.2.21
   Nicotinate ribonucleotide + Dimethylbenzimidazole => Niacin + H+ + alpha-Ribazole 5'-phosphate  (cytosol_0)
   Genes: unknown gene

18. alpha-ribazole 5-phosphate phosphatase, EC 3.1.3.73
   alpha-Ribazole 5'-phosphate + H2O => alpha-Ribazole + Phosphate  (cytosol_0)
   Genes: unknown gene